Benzoxazinoid biosynthesis in Hydrogenobacter thermophilus (strain DSM 6534 / IAM 12695 / TK-6)
Subsystem of Path2Models BMID000000141267, a genome-scale metabolic model of Hydrogenobacter thermophilus (strain DSM 6534 / IAM 12695 / TK-6). It holds 1 reaction and 1 gene.
The model assigns no subsystems; reactions are grouped by the KEGG pathway of their KEGG reaction, so a group may be only a fragment of its pathway. Arrows are two-way because the pipeline did not curate directions.

- indole + D-glyceraldehyde 3-phosphate <=> (1S,2R)-1-C-(indol-3-yl)glycerol 3-phosphate(2-) in the intracellular. (1S,2R)-1-C-(indol-3-yl)glycerol 3-phosphate D-glyceraldehyde-3-phosphate-lyase (EC 4.1.2.8, 4.2.1.20), encoded by HTH_1703.